One subsystem of AGORA2 Streptococcus salivarius 57 I, a genome-scale metabolic model of Streptococcus salivarius 57 I, version 2.01: 12 reactions and 6 genes.

1. 3,4-Dihydroxy-2-butanone-4-phosphate synthase, EC 4.1.99.12
   D-ribulose 5-phosphate(2-) => 3,4-dihydroxy-2-butanone 4-phosphate + Formate + H+  (cytosol)

2. riboflavin synthase, EC 2.5.1.9
   4-(1-D-Ribitylamino)-5-aminouracil + 3,4-dihydroxy-2-butanone 4-phosphate => 6,7-Dimethyl-8-(1-D-ribityl)lumazine + 2 H2O + phosphate  (cytosol)

3. riboflavin synthase, EC 2.5.1.9
   2 6,7-Dimethyl-8-(1-D-ribityl)lumazine => 4-(1-D-Ribitylamino)-5-aminouracil + Riboflavin  (cytosol)

4. Riboflavin Kinase, EC 2.7.1.26
   ATP + Riboflavin => ADP + FMN + H+  (cytosol)
   Genes: 1046629.4.953_17_19.peg

5. FMN Adenylyltransferase, EC 2.7.7.2
   ATP + FMN + H+ => FAD + Diphosphate  (cytosol)
   Genes: 1046629.4.953_17_19.peg

6. Ferroxidase, EC 1.16.3.1
   4 Fe2+ + 4 H+ + O2 => 4 Fe3+ + 2 H2O  (cytosol)
   Genes: Streptococcus_salivarius_57_I__.RAST.CDS.1268

7. GTP cyclohydrolase II, EC 3.5.4.25
   GTP + 3 H2O => 2,5-Diamino-6-hydroxy-4-(5-phosphoribosylamino)-pyrimidine + Formate + 2 H+ + Diphosphate  (cytosol)

8. diaminohydroxyphosphoribosylaminopyrimidine deaminase, EC 3.5.4.26
   2,5-Diamino-6-hydroxy-4-(5-phosphoribosylamino)-pyrimidine + H2O + H+ => 5-Amino-6-(5-phosphoribosylamino)uracil + Ammonium  (cytosol)

9. 5-amino-6-(5-phosphoribosylamino)uracil reductase, EC 1.1.1.193
   5-Amino-6-(5-phosphoribosylamino)uracil + H+ + NADPH => 5-Amino-6-(5-phosphoribitylamino)uracil + NADP+  (cytosol)

10. pyrimidine phosphatase, EC 3.1.3.-
   5-Amino-6-(5-phosphoribitylamino)uracil + H2O => 4-(1-D-Ribitylamino)-5-aminouracil + phosphate  (cytosol)

11. GTP diphosphokinase, EC 2.7.6.5
   ATP + GTP => AMP + Guanosine 3-diphosphate 5-triphosphate + H+  (cytosol)
   Genes: Streptococcus_salivarius_57_I__.RAST.CDS.1857 or (Streptococcus_salivarius_57_I__.RAST.CDS.573 or Streptococcus_salivarius_57_I__.RAST.CDS.1611)

12. 5-Nucleotidase (dTMP), EC 3.1.3.35, 3.1.3.5, 3.1.3.89
   H2O + NMN => phosphate + N-Ribosylnicotinamide  (cytosol)
   Genes: Streptococcus_salivarius_57_I__.RAST.CDS.977

Subsystem: Vitamin B2 metabolism